A KEGG organism pathway
Organism: Sphingomonas sp. LM7 (Prokaryotes > Bacteria > Alphaproteobacteria > Sphingomonas)
The steps and any description are KEGG's general ones. This genome's genes are matched to them by orthology.

## Reaction sequence 1
1. Pyruvate => (S)-2-Acetolactate. (S)-2-Acetolactate + CO2 <=> 2 Pyruvate (R00226, EC 2.2.1.6). Catalysed by acetolactate synthase I/II/III large subunit: BXU08_01270, BXU08_18365, BXU08_18895; acetolactate synthase I/III small subunit: BXU08_01265.
2. (S)-2-Acetolactate <=> 3-Hydroxy-3-methyl-2-oxobutanoic acid (R05071, EC 1.1.1.86). Catalysed by ketol-acid reductoisomerase: BXU08_01260.
3. 3-Hydroxy-3-methyl-2-oxobutanoic acid => (R)-2,3-Dihydroxy-3-methylbutanoate. (R)-2,3-Dihydroxy-3-methylbutanoate + NADP+ <=> 3-Hydroxy-3-methyl-2-oxobutanoic acid + NADPH + H+ (R04440, EC 1.1.1.86). Catalysed by ketol-acid reductoisomerase: BXU08_01260.
* Alternative to steps 2-3: (S)-2-Acetolactate => (R)-2,3-Dihydroxy-3-methylbutanoate. (R)-2,3-Dihydroxy-3-methylbutanoate + NADP+ <=> (S)-2-Acetolactate + NADPH + H+ (R04439, EC 1.1.1.86). Catalysed by ketol-acid reductoisomerase: BXU08_01260.
4. (R)-2,3-Dihydroxy-3-methylbutanoate => 3-Methyl-2-oxobutanoic acid. (R)-2,3-Dihydroxy-3-methylbutanoate <=> 3-Methyl-2-oxobutanoic acid + H2O (R04441, EC 4.2.1.9). Catalysed by dihydroxy-acid dehydratase: BXU08_03945.
5. 3-Methyl-2-oxobutanoic acid <=> L-Valine. L-Valine + 2-Oxoglutarate <=> 3-Methyl-2-oxobutanoic acid + L-Glutamate (R01214, EC 2.6.1.42). Catalysed by branched-chain amino acid aminotransferase: BXU08_18285.
6. New starting compound: 2-Oxobutanoate => (S)-2-Aceto-2-hydroxybutanoate. Pyruvate + 2-Oxobutanoate <=> (S)-2-Aceto-2-hydroxybutanoate + CO2 (R08648, EC 2.2.1.6). Catalysed by acetolactate synthase I/II/III large subunit: BXU08_01270, BXU08_18365, BXU08_18895; acetolactate synthase I/III small subunit: BXU08_01265.
7. (S)-2-Aceto-2-hydroxybutanoate <=> (R)-3-Hydroxy-3-methyl-2-oxopentanoate (R05069, EC 1.1.1.86). Catalysed by ketol-acid reductoisomerase: BXU08_01260.
8. (R)-3-Hydroxy-3-methyl-2-oxopentanoate => (R)-2,3-Dihydroxy-3-methylpentanoate. (R)-2,3-Dihydroxy-3-methylpentanoate + NADP+ <=> (R)-3-Hydroxy-3-methyl-2-oxopentanoate + NADPH + H+ (R05068, EC 1.1.1.86). Catalysed by ketol-acid reductoisomerase: BXU08_01260.
9. (R)-2,3-Dihydroxy-3-methylpentanoate => (S)-3-Methyl-2-oxopentanoic acid. (R)-2,3-Dihydroxy-3-methylpentanoate <=> (S)-3-Methyl-2-oxopentanoic acid + H2O (R05070, EC 4.2.1.9). Catalysed by dihydroxy-acid dehydratase: BXU08_03945.
10. (S)-3-Methyl-2-oxopentanoic acid <=> L-Isoleucine. L-Isoleucine + 2-Oxoglutarate <=> (S)-3-Methyl-2-oxopentanoic acid + L-Glutamate (R02199, EC 2.6.1.42). Catalysed by branched-chain amino acid aminotransferase: BXU08_18285.

## Reaction sequence 2
1. L-Aspartate => 4-Phospho-L-aspartate. ATP + L-Aspartate <=> ADP + 4-Phospho-L-aspartate (R00480, EC 2.7.2.4). Catalysed by aspartate kinase: BXU08_16385.
2. 4-Phospho-L-aspartate => L-Aspartate 4-semialdehyde. L-Aspartate 4-semialdehyde + Orthophosphate + NADP+ <=> 4-Phospho-L-aspartate + NADPH + H+ (R02291, EC 1.2.1.11). Catalysed by aspartate-semialdehyde dehydrogenase: BXU08_02030.
3. L-Aspartate 4-semialdehyde => (2S,4S)-4-Hydroxy-2,3,4,5-tetrahydrodipicolinate. L-Aspartate 4-semialdehyde + Pyruvate <=> (2S,4S)-4-Hydroxy-2,3,4,5-tetrahydrodipicolinate + H2O (R10147, EC 4.3.3.7). Catalysed by 4-hydroxy-tetrahydrodipicolinate synthase: BXU08_01120, BXU08_03890.
4. (2S,4S)-4-Hydroxy-2,3,4,5-tetrahydrodipicolinate => 2,3,4,5-Tetrahydrodipicolinate. 2,3,4,5-Tetrahydrodipicolinate + NAD+ + H2O <=> (2S,4S)-4-Hydroxy-2,3,4,5-tetrahydrodipicolinate + NADH + H+ (R04198, EC 1.17.1.8). Catalysed by 4-hydroxy-tetrahydrodipicolinate reductase: BXU08_17060. Alternatively: 2,3,4,5-Tetrahydrodipicolinate + NADP+ + H2O <=> (2S,4S)-4-Hydroxy-2,3,4,5-tetrahydrodipicolinate + NADPH + H+ (R04199, EC 1.17.1.8). Catalysed by 4-hydroxy-tetrahydrodipicolinate reductase: BXU08_17060.
5. 2,3,4,5-Tetrahydrodipicolinate => N-Succinyl-2-L-amino-6-oxoheptanedioate. Succinyl-CoA + 2,3,4,5-Tetrahydrodipicolinate + H2O <=> CoA + N-Succinyl-2-L-amino-6-oxoheptanedioate (R04365, EC 2.3.1.117). Catalysed by 2,3,4,5-tetrahydropyridine-2,6-dicarboxylate N-succinyltransferase: BXU08_12050.
6. N-Succinyl-2-L-amino-6-oxoheptanedioate => N-Succinyl-LL-2,6-diaminoheptanedioate. N-Succinyl-LL-2,6-diaminoheptanedioate + 2-Oxoglutarate <=> N-Succinyl-2-L-amino-6-oxoheptanedioate + L-Glutamate (R04475, EC 2.6.1.17). Catalysed by acetylornithine/N-succinyldiaminopimelate aminotransferase: BXU08_09545; N-succinyldiaminopimelate aminotransferase: BXU08_07035.
7. N-Succinyl-LL-2,6-diaminoheptanedioate => LL-2,6-Diaminoheptanedioate. N-Succinyl-LL-2,6-diaminoheptanedioate + H2O <=> Succinate + LL-2,6-Diaminoheptanedioate (R02734, EC 3.5.1.18). Catalysed by succinyl-diaminopimelate desuccinylase: BXU08_00060.
8. LL-2,6-Diaminoheptanedioate <=> meso-2,6-Diaminoheptanedioate (R02735, EC 5.1.1.7). Catalysed by diaminopimelate epimerase: BXU08_12395.
9. meso-2,6-Diaminoheptanedioate => L-Lysine. meso-2,6-Diaminoheptanedioate <=> L-Lysine + CO2 (R00451, EC 4.1.1.20). Catalysed by diaminopimelate decarboxylase: BXU08_01625, BXU08_13325.

## Reaction sequence 3
1. 5-Phospho-alpha-D-ribose 1-diphosphate => 1-(5-Phospho-D-ribosyl)-ATP. 1-(5-Phospho-D-ribosyl)-ATP + Diphosphate <=> ATP + 5-Phospho-alpha-D-ribose 1-diphosphate (R01071, EC 2.4.2.17). Catalysed by ATP phosphoribosyltransferase: BXU08_17460; ATP phosphoribosyltransferase regulatory subunit: BXU08_15735.
2. 1-(5-Phospho-D-ribosyl)-ATP => Phosphoribosyl-AMP. 1-(5-Phospho-D-ribosyl)-ATP + H2O <=> Phosphoribosyl-AMP + Diphosphate (R04035, EC 3.6.1.31). Catalysed by phosphoribosyl-ATP pyrophosphohydrolase: BXU08_11045.
3. Phosphoribosyl-AMP => 5-(5-Phospho-D-ribosylaminoformimino)-1-(5-phosphoribosyl)-imidazole-4-carboxamide. Phosphoribosyl-AMP + H2O <=> 5-(5-Phospho-D-ribosylaminoformimino)-1-(5-phosphoribosyl)-imidazole-4-carboxamide (R04037, EC 3.5.4.19). Catalysed by phosphoribosyl-AMP cyclohydrolase: BXU08_04950.
4. 5-(5-Phospho-D-ribosylaminoformimino)-1-(5-phosphoribosyl)-imidazole-4-carboxamide <=> N-(5'-Phospho-D-1'-ribulosylformimino)-5-amino-1-(5''-phospho-D-ribosyl)-4-imidazolecarboxamide (R04640, EC 5.3.1.16). Catalysed by phosphoribosylformimino-5-aminoimidazole carboxamide ribotide isomerase: BXU08_11025.
5. N-(5'-Phospho-D-1'-ribulosylformimino)-5-amino-1-(5''-phospho-D-ribosyl)-4-imidazolecarboxamide => D-erythro-1-(Imidazol-4-yl)glycerol 3-phosphate. N-(5'-Phospho-D-1'-ribulosylformimino)-5-amino-1-(5''-phospho-D-ribosyl)-4-imidazolecarboxamide + L-Glutamine <=> D-erythro-1-(Imidazol-4-yl)glycerol 3-phosphate + 1-(5'-Phosphoribosyl)-5-amino-4-imidazolecarboxamide + L-Glutamate (R04558, EC 4.3.2.10). Catalysed by imidazole glycerol-phosphate synthase subunit HisF: BXU08_11030, BXU08_19445; imidazole glycerol-phosphate synthase subunit HisH: BXU08_11020, BXU08_19450.
6. D-erythro-1-(Imidazol-4-yl)glycerol 3-phosphate => 3-(Imidazol-4-yl)-2-oxopropyl phosphate. D-erythro-1-(Imidazol-4-yl)glycerol 3-phosphate <=> 3-(Imidazol-4-yl)-2-oxopropyl phosphate + H2O (R03457, EC 4.2.1.19). Catalysed by imidazoleglycerol-phosphate dehydratase: BXU08_11010.
7. 3-(Imidazol-4-yl)-2-oxopropyl phosphate => L-Histidinol phosphate. L-Histidinol phosphate + 2-Oxoglutarate <=> 3-(Imidazol-4-yl)-2-oxopropyl phosphate + L-Glutamate (R03243, EC 2.6.1.9). Catalysed by histidinol-phosphate aminotransferase: BXU08_13925.
8. L-Histidinol phosphate => L-Histidinol. L-Histidinol phosphate + H2O <=> L-Histidinol + Orthophosphate (R03013, EC 3.1.3.15). Catalysed by histidinol-phosphatase: BXU08_13275.
9. L-Histidinol => L-Histidinal. L-Histidinol + NAD+ <=> L-Histidinal + NADH + H+ (R03012, EC 1.1.1.23). Catalysed by histidinol dehydrogenase: BXU08_17465.
10. L-Histidinal => L-Histidine. L-Histidinal + H2O + NAD+ <=> L-Histidine + NADH + H+ (R01163, EC 1.1.1.23). Catalysed by histidinol dehydrogenase: BXU08_17465.

## Reaction sequence 4
1. Phosphoenolpyruvate + D-Erythrose 4-phosphate => 2-Dehydro-3-deoxy-D-arabino-heptonate 7-phosphate. Phosphoenolpyruvate + D-Erythrose 4-phosphate + H2O <=> 2-Dehydro-3-deoxy-D-arabino-heptonate 7-phosphate + Orthophosphate (R01826, EC 2.5.1.54). Catalysed by 3-deoxy-7-phosphoheptulonate synthase: BXU08_05395.
2. 2-Dehydro-3-deoxy-D-arabino-heptonate 7-phosphate => 3-Dehydroquinate. 2-Dehydro-3-deoxy-D-arabino-heptonate 7-phosphate <=> 3-Dehydroquinate + Orthophosphate (R03083, EC 4.2.3.4). Catalysed by 3-dehydroquinate synthase: BXU08_00890.
3. 3-Dehydroquinate => 3-Dehydroshikimate. 3-Dehydroquinate <=> 3-Dehydroshikimate + H2O (R03084, EC 4.2.1.10). Catalysed by 3-dehydroquinate dehydratase II: BXU08_18865.
4. 3-Dehydroshikimate => Shikimate. Shikimate + NADP+ <=> 3-Dehydroshikimate + NADPH + H+ (R02413, EC 1.1.1.25). Catalysed by shikimate dehydrogenase: BXU08_14285.
5. Shikimate => Shikimate 3-phosphate. ATP + Shikimate <=> ADP + Shikimate 3-phosphate (R02412, EC 2.7.1.71). Catalysed by shikimate kinase: BXU08_00895.
6. Shikimate 3-phosphate => 5-O-(1-Carboxyvinyl)-3-phosphoshikimate. Phosphoenolpyruvate + Shikimate 3-phosphate <=> Orthophosphate + 5-O-(1-Carboxyvinyl)-3-phosphoshikimate (R03460, EC 2.5.1.19). Catalysed by 3-phosphoshikimate 1-carboxyvinyltransferase: BXU08_19050.
7. 5-O-(1-Carboxyvinyl)-3-phosphoshikimate => Chorismate. 5-O-(1-Carboxyvinyl)-3-phosphoshikimate <=> Chorismate + Orthophosphate (R01714, EC 4.2.3.5). Catalysed by chorismate synthase: BXU08_12600.

## Reaction sequence 5
1. Chorismate => Anthranilate. Chorismate + Ammonia <=> Anthranilate + Pyruvate + H2O (R00985, EC 4.1.3.27). Catalysed by anthranilate synthase component I: BXU08_02970; anthranilate synthase component II: BXU08_02960. Alternatively: Chorismate + L-Glutamine <=> Anthranilate + Pyruvate + L-Glutamate (R00986, EC 4.1.3.27). Catalysed by anthranilate synthase component I: BXU08_02970; anthranilate synthase component II: BXU08_02960.
2. Anthranilate => N-(5-Phospho-D-ribosyl)anthranilate. N-(5-Phospho-D-ribosyl)anthranilate + Diphosphate <=> Anthranilate + 5-Phospho-alpha-D-ribose 1-diphosphate (R01073, EC 2.4.2.18). Catalysed by anthranilate phosphoribosyltransferase: BXU08_02930.
3. N-(5-Phospho-D-ribosyl)anthranilate <=> 1-(2-Carboxyphenylamino)-1-deoxy-D-ribulose 5-phosphate (R03509, EC 5.3.1.24). Catalysed by phosphoribosylanthranilate isomerase: BXU08_04745.
4. 1-(2-Carboxyphenylamino)-1-deoxy-D-ribulose 5-phosphate => Indoleglycerol phosphate. 1-(2-Carboxyphenylamino)-1-deoxy-D-ribulose 5-phosphate <=> Indoleglycerol phosphate + CO2 + H2O (R03508, EC 4.1.1.48). Catalysed by indole-3-glycerol phosphate synthase: BXU08_02925.
5. Indoleglycerol phosphate => L-Tryptophan. L-Serine + Indoleglycerol phosphate <=> L-Tryptophan + D-Glyceraldehyde 3-phosphate + H2O (R02722, EC 4.2.1.20). Catalysed by tryptophan synthase alpha chain: BXU08_04735; tryptophan synthase beta chain: BXU08_04740.

## Reaction sequence 6
1. Glycerone phosphate <=> D-Glyceraldehyde 3-phosphate. D-Glyceraldehyde 3-phosphate <=> Glycerone phosphate (R01015, EC 5.3.1.1). Catalysed by triosephosphate isomerase (TIM): BXU08_02980.
2. D-Glyceraldehyde 3-phosphate <=> 3-Phospho-D-glyceroyl phosphate. D-Glyceraldehyde 3-phosphate + Orthophosphate + NAD+ <=> 3-Phospho-D-glyceroyl phosphate + NADH + H+ (R01061, EC 1.2.1.12). Catalysed by glyceraldehyde 3-phosphate dehydrogenase (phosphorylating): BXU08_04350.
3. 3-Phospho-D-glyceroyl phosphate <=> 3-Phospho-D-glycerate. ATP + 3-Phospho-D-glycerate <=> ADP + 3-Phospho-D-glyceroyl phosphate (R01512, EC 2.7.2.3). Catalysed by phosphoglycerate kinase: BXU08_04355.
4. 3-Phospho-D-glycerate <=> 2-Phospho-D-glycerate. 2-Phospho-D-glycerate <=> 3-Phospho-D-glycerate (R01518, EC 5.4.2.11). Catalysed by 2,3-bisphosphoglycerate-dependent phosphoglycerate mutase: gpmA (BXU08_10680).
5. 2-Phospho-D-glycerate <=> Phosphoenolpyruvate. 2-Phospho-D-glycerate <=> Phosphoenolpyruvate + H2O (R00658, EC 4.2.1.11). Catalysed by enolase 1/2/3: BXU08_05495.
6. Phosphoenolpyruvate => Pyruvate. ATP + Pyruvate <=> ADP + Phosphoenolpyruvate (R00200, EC 2.7.1.40). Catalysed by pyruvate kinase: BXU08_10630.

## Reaction sequence 7
1. L-Aspartate => 4-Phospho-L-aspartate. Reaction R00480 (BXU08_16385), as in step 1 of reaction sequence 2.
2. 4-Phospho-L-aspartate => L-Aspartate 4-semialdehyde. Reaction R02291 (BXU08_02030), as in step 2 of reaction sequence 2.
3. L-Aspartate 4-semialdehyde => L-Homoserine. L-Homoserine + NAD+ <=> L-Aspartate 4-semialdehyde + NADH + H+ (R01773, EC 1.1.1.3). Catalysed by homoserine dehydrogenase: BXU08_12330. Alternatively: L-Homoserine + NADP+ <=> L-Aspartate 4-semialdehyde + NADPH + H+ (R01775, EC 1.1.1.3). Catalysed by homoserine dehydrogenase: BXU08_12330.
4. L-Homoserine => O-Phospho-L-homoserine. ATP + L-Homoserine <=> ADP + O-Phospho-L-homoserine (R01771, EC 2.7.1.39). Catalysed by homoserine kinase type II: BXU08_08980.
5. O-Phospho-L-homoserine => L-Threonine. O-Phospho-L-homoserine + H2O <=> L-Threonine + Orthophosphate (R01466, EC 4.2.3.1). Catalysed by threonine synthase: BXU08_11705, BXU08_15315.

## Reaction sequence 8
1. L-Glutamate => N-Acetyl-L-glutamate. Acetyl-CoA + L-Glutamate <=> CoA + N-Acetyl-L-glutamate (R00259, EC 2.3.1.1). Catalysed by glutamate N-acetyltransferase / amino-acid N-acetyltransferase: BXU08_02730.
2. N-Acetyl-L-glutamate => N-Acetyl-L-glutamate 5-phosphate. ATP + N-Acetyl-L-glutamate <=> ADP + N-Acetyl-L-glutamate 5-phosphate (R02649, EC 2.7.2.8). Catalysed by acetylglutamate kinase: BXU08_15090.
3. N-Acetyl-L-glutamate 5-phosphate => N-Acetyl-L-glutamate 5-semialdehyde. N-Acetyl-L-glutamate 5-semialdehyde + Orthophosphate + NADP+ <=> N-Acetyl-L-glutamate 5-phosphate + NADPH + H+ (R03443, EC 1.2.1.38). Catalysed by N-acetyl-gamma-glutamyl-phosphate reductase: BXU08_06130.
4. N-Acetyl-L-glutamate 5-semialdehyde => N-Acetylornithine. N-Acetylornithine + 2-Oxoglutarate <=> N-Acetyl-L-glutamate 5-semialdehyde + L-Glutamate (R02283, EC 2.6.1.11). Catalysed by acetylornithine/N-succinyldiaminopimelate aminotransferase: BXU08_09545.
5. N-Acetylornithine => L-Ornithine. N-Acetylornithine + L-Glutamate <=> L-Ornithine + N-Acetyl-L-glutamate (R02282, EC 2.3.1.35). Catalysed by glutamate N-acetyltransferase / amino-acid N-acetyltransferase: BXU08_02730.

## Reaction sequence 9
1. D-Fructose 6-phosphate + D-Glyceraldehyde 3-phosphate <=> D-Erythrose 4-phosphate + D-Xylulose 5-phosphate (R01067, EC 2.2.1.1). Catalysed by transketolase: BXU08_04345.
2. D-Erythrose 4-phosphate + D-Fructose 6-phosphate <=> Sedoheptulose 7-phosphate + D-Glyceraldehyde 3-phosphate. Sedoheptulose 7-phosphate + D-Glyceraldehyde 3-phosphate <=> D-Erythrose 4-phosphate + D-Fructose 6-phosphate (R08575, EC 2.2.1.2). Catalysed by transaldolase: BXU08_17855.
3. Sedoheptulose 7-phosphate + D-Glyceraldehyde 3-phosphate <=> D-Ribose 5-phosphate + D-Xylulose 5-phosphate (R01641, EC 2.2.1.1). Catalysed by transketolase: BXU08_04345.
4. D-Xylulose 5-phosphate <=> D-Ribulose 5-phosphate. D-Ribulose 5-phosphate <=> D-Xylulose 5-phosphate (R01529, EC 5.1.3.1). Catalysed by ribulose-phosphate 3-epimerase: BXU08_14530.
5. D-Ribulose 5-phosphate <=> D-Ribose 5-phosphate. D-Ribose 5-phosphate <=> D-Ribulose 5-phosphate (R01056, EC 5.3.1.6). Catalysed by ribose 5-phosphate isomerase B: BXU08_14825.

## Reaction sequence 10
1. 3-Phospho-D-glycerate <=> 3-Phosphonooxypyruvate. 3-Phospho-D-glycerate + NAD+ <=> 3-Phosphonooxypyruvate + NADH + H+ (R01513, EC 1.1.1.95). Catalysed by D-3-phosphoglycerate dehydrogenase / 2-oxoglutarate reductase: BXU08_15740.
2. 3-Phosphonooxypyruvate <=> O-Phospho-L-serine. O-Phospho-L-serine + 2-Oxoglutarate <=> 3-Phosphonooxypyruvate + L-Glutamate (R04173, EC 2.6.1.52). Catalysed by phosphoserine aminotransferase: BXU08_15745.
3. O-Phospho-L-serine => L-Serine. O-Phospho-L-serine + H2O <=> L-Serine + Orthophosphate (R00582, EC 3.1.3.3). Catalysed by phosphoserine phosphatase: BXU08_01280.

## Reaction sequence 11
1. Oxaloacetate + Acetyl-CoA => Citrate. Citrate + CoA <=> Acetyl-CoA + H2O + Oxaloacetate (R00351, EC 2.3.3.1). Catalysed by citrate synthase: BXU08_02880.
2. Citrate => Isocitrate. Citrate <=> cis-Aconitate + H2O (R01325, EC 4.2.1.3). Catalysed by aconitate hydratase: BXU08_11920. Then: Isocitrate <=> cis-Aconitate + H2O (R01900, EC 4.2.1.3). Catalysed by aconitate hydratase: BXU08_11920. Alternatively: Citrate <=> Isocitrate (R01324, EC 4.2.1.3). Catalysed by aconitate hydratase: BXU08_11920.
3. Isocitrate => 2-Oxoglutarate. Isocitrate + NADP+ <=> Oxalosuccinate + NADPH + H+ (R01899, EC 1.1.1.42). Catalysed by isocitrate dehydrogenase: BXU08_05670. Then: Oxalosuccinate <=> 2-Oxoglutarate + CO2 (R00268, EC 1.1.1.42). Catalysed by isocitrate dehydrogenase: BXU08_05670. Alternatively: Isocitrate + NADP+ <=> 2-Oxoglutarate + CO2 + NADPH + H+ (R00267, EC 1.1.1.42). Catalysed by isocitrate dehydrogenase: BXU08_05670.

## Reaction sequence 12
1. L-Glutamate => L-Glutamyl 5-phosphate. ATP + L-Glutamate <=> ADP + L-Glutamyl 5-phosphate (R00239, EC 2.7.2.11). Catalysed by glutamate 5-kinase: BXU08_07370.
2. L-Glutamyl 5-phosphate => L-Glutamate 5-semialdehyde. L-Glutamate 5-semialdehyde + Orthophosphate + NADP+ <=> L-Glutamyl 5-phosphate + NADPH + H+ (R03313, EC 1.2.1.41). Catalysed by glutamate-5-semialdehyde dehydrogenase: BXU08_16320.
3. L-Glutamate 5-semialdehyde => (S)-1-Pyrroline-5-carboxylate. L-Glutamate 5-semialdehyde <=> (S)-1-Pyrroline-5-carboxylate + H2O (R03314). Non-enzymatic.
4. (S)-1-Pyrroline-5-carboxylate => L-Proline. L-Proline + NADP+ <=> (S)-1-Pyrroline-5-carboxylate + NADPH + H+ (R01251, EC 1.5.1.2). Catalysed by pyrroline-5-carboxylate reductase: BXU08_18270.

## Reaction sequence 13
1. Carbamoyl phosphate + L-Ornithine => L-Citrulline. Carbamoyl phosphate + L-Ornithine <=> Orthophosphate + L-Citrulline (R01398, EC 2.1.3.3). Catalysed by ornithine carbamoyltransferase: BXU08_09540.
2. L-Citrulline + L-Aspartate => N-(L-Arginino)succinate. ATP + L-Citrulline + L-Aspartate <=> AMP + Diphosphate + N-(L-Arginino)succinate (R01954, EC 6.3.4.5). Catalysed by argininosuccinate synthase: BXU08_12155.
3. N-(L-Arginino)succinate => L-Arginine + Fumarate. N-(L-Arginino)succinate <=> Fumarate + L-Arginine (R01086, EC 4.3.2.1). Catalysed by argininosuccinate lyase: BXU08_13335.

## Reaction sequence 14
1. L-Serine => O-Acetyl-L-serine. L-Serine + Acetyl-CoA <=> O-Acetyl-L-serine + CoA (R00586, EC 2.3.1.30). Catalysed by serine O-acetyltransferase: BXU08_19150, BXU08_19455.
2. O-Acetyl-L-serine + Hydrogen sulfide => L-Cysteine. O-Acetyl-L-serine + Hydrogen sulfide <=> L-Cysteine + Acetate (R00897, EC 2.5.1.47). Catalysed by cysteine synthase: BXU08_04620, BXU08_07630.

## Reaction sequence 15 (genes listed for only part of it)
1. L-Aspartate => 4-Phospho-L-aspartate. Reaction R00480 (BXU08_16385), as in step 1 of reaction sequence 2.
2. 4-Phospho-L-aspartate => L-Aspartate 4-semialdehyde. Reaction R02291 (BXU08_02030), as in step 2 of reaction sequence 2.
3. L-Aspartate 4-semialdehyde => L-Homoserine. Reaction R01773 (BXU08_12330), as in step 3 of reaction sequence 7. Alternatively: Reaction R01775 (BXU08_12330), as in step 3 of reaction sequence 7.
4. L-Homoserine => O-Succinyl-L-homoserine. Succinyl-CoA + L-Homoserine <=> CoA + O-Succinyl-L-homoserine (R01777, EC 2.3.1.46). Catalysed by homoserine O-acetyltransferase/O-succinyltransferase: BXU08_13940.
5. O-Succinyl-L-homoserine => L-Cystathionine. Reaction R03260. No gene is listed for this step.
6. From the product of step 3: L-Homoserine => O-Phospho-L-homoserine. Reaction R01771 (BXU08_08980), as in step 4 of reaction sequence 7.
7. O-Phospho-L-homoserine => L-Cystathionine. Reaction R13363. No gene is listed for this step.
8. L-Cystathionine => L-Homocysteine. L-Cystathionine + H2O <=> L-Homocysteine + Ammonia + Pyruvate (R01286, EC 4.4.1.13). Catalysed by cysteine-S-conjugate beta-lyase: BXU08_12125.
9. L-Homocysteine => L-Methionine. 5-Methyltetrahydrofolate + L-Homocysteine <=> Tetrahydrofolate + L-Methionine (R00946, EC 2.1.1.13). Catalysed by 5-methyltetrahydrofolate--homocysteine methyltransferase: BXU08_17650, BXU08_17655. Alternatively: 5-Methyltetrahydropteroyltri-L-glutamate + L-Homocysteine <=> Tetrahydropteroyltri-L-glutamate + L-Methionine (R04405, EC 2.1.1.14). Catalysed by 5-methyltetrahydropteroyltriglutamate--homocysteine methyltransferase: BXU08_01135.

## Reaction sequence 16
1. Chorismate <=> Prephenate (R01715, EC 5.4.99.5). Catalysed by chorismate mutase: BXU08_15855.
2. Prephenate => Phenylpyruvate. Prephenate <=> Phenylpyruvate + H2O + CO2 (R01373, EC 4.2.1.51). Catalysed by prephenate dehydratase: BXU08_15775.
3. Phenylpyruvate => L-Phenylalanine. L-Phenylalanine + 2-Oxoglutarate <=> Phenylpyruvate + L-Glutamate (R00694, EC 2.6.1.1, 2.6.1.9). Catalysed by aspartate aminotransferase: BXU08_14095; histidinol-phosphate aminotransferase: BXU08_13925.

## Reaction sequence 17 (genes listed for only part of it)
1. Pyruvate => (R)-2-Methylmalate. Reaction R07399. No gene is listed for this step.
2. (R)-2-Methylmalate => 2-Methylmaleate. (R)-2-Methylmalate <=> 2-Methylmaleate + H2O (R03896, EC 4.2.1.35). Catalysed by 3-isopropylmalate/(R)-2-methylmalate dehydratase large subunit: BXU08_18940; 3-isopropylmalate/(R)-2-methylmalate dehydratase small subunit: BXU08_18945.
3. 2-Methylmaleate => D-erythro-3-Methylmalate. 2-Methylmaleate + H2O <=> D-erythro-3-Methylmalate (R03898, EC 4.2.1.35). Catalysed by 3-isopropylmalate/(R)-2-methylmalate dehydratase large subunit: BXU08_18940; 3-isopropylmalate/(R)-2-methylmalate dehydratase small subunit: BXU08_18945.
4. D-erythro-3-Methylmalate => 2-Oxobutanoate. 2-Oxobutanoate + CO2 + NADH + H+ <=> D-erythro-3-Methylmalate + NAD+ (R00994, EC 1.1.1.85). Catalysed by 3-isopropylmalate dehydrogenase: BXU08_09630.

## Further reactions
* L-Threonine => 2-Oxobutanoate. L-Threonine <=> 2-Oxobutanoate + Ammonia (R00996, EC 4.3.1.19). Catalysed by threonine dehydratase: BXU08_01730, BXU08_18445.
* L-Methionine => S-Adenosyl-L-methionine. Orthophosphate + Diphosphate + S-Adenosyl-L-methionine <=> ATP + L-Methionine + H2O (R00177, EC 2.5.1.6). Catalysed by S-adenosylmethionine synthetase: BXU08_16105.
* D-Fructose 6-phosphate <=> D-Fructose 1,6-bisphosphate. ATP + D-Fructose 6-phosphate <=> ADP + D-Fructose 1,6-bisphosphate (R00756, EC 2.7.1.11). Catalysed by 6-phosphofructokinase 2: BXU08_08510.
* D-Fructose 1,6-bisphosphate <=> D-Glyceraldehyde 3-phosphate. D-Fructose 1,6-bisphosphate <=> Glycerone phosphate + D-Glyceraldehyde 3-phosphate (R01068, EC 4.1.2.13). Catalysed by fructose-bisphosphate aldolase, class I: BXU08_04365.
* Prephenate => 3-(4-Hydroxyphenyl)pyruvate. Prephenate + NAD+ <=> 3-(4-Hydroxyphenyl)pyruvate + CO2 + NADH + H+ (R01728, EC 1.3.1.12). Catalysed by cyclohexadieny/prephenate dehydrogenase: BXU08_13920.
* 3-(4-Hydroxyphenyl)pyruvate => L-Tyrosine. L-Tyrosine + 2-Oxoglutarate <=> 3-(4-Hydroxyphenyl)pyruvate + L-Glutamate (R00734, EC 2.6.1.1, 2.6.1.9). Catalysed by aspartate aminotransferase: BXU08_14095; histidinol-phosphate aminotransferase: BXU08_13925.
* L-Arogenate => L-Tyrosine. L-Arogenate + NAD+ <=> L-Tyrosine + CO2 + NADH + H+ (R00732, EC 1.3.1.43). Catalysed by cyclohexadieny/prephenate dehydrogenase: BXU08_13920.
* L-Arogenate => L-Phenylalanine. L-Arogenate <=> L-Phenylalanine + H2O + CO2 (R00691, EC 4.2.1.51). Catalysed by prephenate dehydratase: BXU08_15775.
* D-Ribose 5-phosphate => 5-Phospho-alpha-D-ribose 1-diphosphate. ATP + D-Ribose 5-phosphate <=> AMP + 5-Phospho-alpha-D-ribose 1-diphosphate (R01049, EC 2.7.6.1). Catalysed by ribose-phosphate pyrophosphokinase: BXU08_14045.
* 3-Methyl-2-oxobutanoic acid => alpha-Isopropylmalate. alpha-Isopropylmalate + CoA <=> Acetyl-CoA + 3-Methyl-2-oxobutanoic acid + H2O (R01213, EC 2.3.3.13). Catalysed by 2-isopropylmalate synthase: BXU08_01210.
* alpha-Isopropylmalate => (2R,3S)-3-Isopropylmalate. (2R,3S)-3-Isopropylmalate <=> alpha-Isopropylmalate (R10170, EC 4.2.1.33). Catalysed by 3-isopropylmalate/(R)-2-methylmalate dehydratase large subunit: BXU08_18940; 3-isopropylmalate/(R)-2-methylmalate dehydratase small subunit: BXU08_18945.
* (2R,3S)-3-Isopropylmalate => 4-Methyl-2-oxopentanoate. (2R,3S)-3-Isopropylmalate + NAD+ <=> 4-Methyl-2-oxopentanoate + CO2 + NADH + H+ (R10052, EC 1.1.1.85). Catalysed by 3-isopropylmalate dehydrogenase: BXU08_09630.
* L-Aspartate <=> Oxaloacetate. L-Aspartate + 2-Oxoglutarate <=> Oxaloacetate + L-Glutamate (R00355, EC 2.6.1.1). Catalysed by aspartate aminotransferase: BXU08_14095.
* L-Aspartate => L-Asparagine. ATP + L-Aspartate + L-Glutamine + H2O <=> AMP + Diphosphate + L-Asparagine + L-Glutamate (R00578, EC 6.3.5.4). Catalysed by asparagine synthase (glutamine-hydrolysing): BXU08_01675, BXU08_19395.
* L-Glutamate => L-Glutamine. ATP + L-Glutamate + Ammonia <=> ADP + Orthophosphate + L-Glutamine (R00253, EC 6.3.1.2). Catalysed by glutamine synthetase: BXU08_09390.
* L-Glutamine => L-Glutamate. 2 L-Glutamate + NADP+ <=> L-Glutamine + 2-Oxoglutarate + NADPH + H+ (R00114, EC 1.4.1.13). Catalysed by glutamate synthase (NADPH) large chain: BXU08_13650; glutamate synthase (NADPH) small chain: BXU08_13635.
* L-Threonine <=> Glycine. L-Threonine <=> Glycine + Acetaldehyde (R00751, EC 4.1.2.48). Catalysed by threonine aldolase: BXU08_15165.
* Glycine <=> L-Serine. 5,10-Methylenetetrahydrofolate + Glycine + H2O <=> Tetrahydrofolate + L-Serine (R00945, EC 2.1.2.1). Catalysed by glycine hydroxymethyltransferase: glyA (BXU08_14820).
* L-Serine => Pyruvate. L-Serine <=> Pyruvate + Ammonia (R00220, EC 4.3.1.19). Catalysed by threonine dehydratase: BXU08_01730, BXU08_18445.
* (S)-1-Pyrroline-5-carboxylate => L-Proline. L-Proline + NAD+ <=> (S)-1-Pyrroline-5-carboxylate + NADH + H+ (R01248, EC 1.5.1.2). Catalysed by pyrroline-5-carboxylate reductase: BXU08_18270.
* O-Phospho-L-serine => L-Cysteine. O-Phospho-L-serine + Hydrogen sulfide <=> L-Cysteine + Orthophosphate (R07274, EC 2.5.1.47). Catalysed by cysteine synthase: BXU08_04620, BXU08_07630.
* L-Phenylalanine => L-Tyrosine. Tetrahydrobiopterin + L-Phenylalanine + Oxygen <=> Dihydrobiopterin + L-Tyrosine + H2O (R01795, EC 1.14.16.1). Catalysed by phenylalanine-4-hydroxylase: BXU08_11270.
* L-Histidinol => L-Histidine. L-Histidinol + 2 NAD+ + H2O <=> L-Histidine + 2 NADH + 2 H+ (R01158, EC 1.1.1.23). Catalysed by histidinol dehydrogenase: BXU08_17465.
* L-Leucine <=> 4-Methyl-2-oxopentanoate. L-Leucine + 2-Oxoglutarate <=> 4-Methyl-2-oxopentanoate + L-Glutamate (R01090, EC 2.6.1.42). Catalysed by branched-chain amino acid aminotransferase: BXU08_18285.

This pathway is Biosynthesis of amino acids - Sphingomonas sp. LM7.
KEGG pathway splm01230
Class: Pathway map

## Modules complete in this genome
* Valine/isoleucine biosynthesis, pyruvate => valine / 2-oxobutanoate => isoleucine (M00019)
* Serine biosynthesis, glycerate-3P => serine (M00020)
* Cysteine biosynthesis, serine => cysteine (M00021)
* Shikimate pathway, phosphoenolpyruvate + erythrose-4P => chorismate (M00022)
* Tryptophan biosynthesis, chorismate => tryptophan (M00023)
* Histidine biosynthesis, PRPP => histidine (M00026)
* Ornithine biosynthesis, glutamate => ornithine (M00028)
* Citrate cycle, first carbon oxidation, oxaloacetate => 2-oxoglutarate (M00010)
* Glycolysis, core module involving three-carbon compounds (M00002)
* PRPP biosynthesis, ribose-5P => PRPP (M00005)
* Pentose phosphate pathway, non-oxidative phase, fructose-6P => ribose-5P (M00007)
* Proline biosynthesis, glutamate => proline (M00015)
* Lysine biosynthesis, succinyl-DAP pathway, aspartate => lysine (M00016)
* Threonine biosynthesis, aspartate => homoserine => threonine (M00018)
* Isoleucine biosynthesis, threonine => 2-oxobutanoate => isoleucine (M00570)
* Leucine biosynthesis, 2-oxoisovalerate => 2-oxoisocaproate (M00432)
* Arginine biosynthesis, ornithine => arginine (M00844)
